L-tryptophan degradation VI (via tryptamine) in an organism or community that the file does not name
Subsystem of filtered-Reactions.tbl (DriesClose/Validation-PaRMMoSaHN), a genome-scale metabolic model of an organism or community that the file does not name. It holds 18 reactions and 1 gene.

reaction | equation | compartment | EC | gene rule | PMID
rxn01564_c0: Tryptamine:oxygen oxidoreductase(deaminating)(flavin-containing) | H2O + O2 + Tryptamine -> NH3 + H2O2 + Indoleacetaldehyde | cytosol | 1.4.3.4, 1.4.3.9 | EABAIN_01290 | -
rxn01715_c0: Tyramine:oxygen oxidoreductase(deaminating)(flavin-containing) | H2O + O2 + Tyramine -> NH3 + H2O2 + 4-Hydroxyphenylacetaldehyde | cytosol | 1.4.3.4, 1.4.3.9 | EABAIN_01290 | -
rxn01833_c0: Aminoacetone:oxygen oxidoreductase(deaminating)(flavin-containing) | H2O + O2 + Aminoacetone -> NH3 + H2O2 + 2-Oxopropanal | cytosol | 1.4.3.4, 1.4.3.9 | EABAIN_01290 | -
rxn01836_c0: 4-[(1R)-2-Amino-1-hydroxyethyl]-1,2-benzenediol:oxygen oxidoreductase(deaminating)(flavin-containing) | H2O + O2 + Arterenol -> NH3 + H2O2 + 3,4-Dihydroxymandelaldehyde | cytosol | 1.4.3.4, 1.4.3.9 | EABAIN_01290 | -
rxn01903_c0: Phenethylamine:oxygen oxidoreductase (deaminating) | H2O + O2 + Phenethylamine -> NH3 + H2O2 + alpha-Tolualdehyde | cytosol | 1.4.3.4, 1.4.3.9 | EABAIN_01290 | -
rxn02081_c0: 5-Hydroxytryptamine:oxygen oxidoreductase(deaminating)(flavin-containing) | H2O + O2 + Serotonin -> NH3 + H2O2 + 5-Hydroxyindoleacetaldehyde | cytosol | 1.4.3.4, 1.4.3.9 | EABAIN_01290 | -
rxn02087_c0: 4-[(1R)-1-Hydroxy-2-(methylamino)ethyl]-1,2-benzenediol:oxygen oxidoreductase(deaminating)(flavin-containing) | H2O + O2 + L-Adrenaline -> H2O2 + Methanamine + 3,4-Dihydroxymandelaldehyde | cytosol | 1.4.3.4, 1.4.3.9 | EABAIN_01290 | -
rxn02826_c0: N-Acetylputrescine:oxygen oxidoreductase(deaminating)(flavin-containing) | H2O + O2 + N-Acetylputrescine -> NH3 + H2O2 + N4-Acetylaminobutanal | cytosol | 1.4.3.4, 1.4.3.9 | EABAIN_01290 | -
rxn02993_c0: 4-(2-Aminoethyl)-1,2-benzenediol:oxygen oxidoreductase(deaminating)(flavin-containing) | H2O + O2 + Dopamine -> NH3 + H2O2 + Protocatechuatealdehyde | cytosol | 1.4.3.4, 1.4.3.9 | EABAIN_01290 | -
rxn03195_c0: N-Methylhistamine:oxygen oxidoreductase (deaminating) (copper-containing) | H2O + O2 + 3-Methylhistamine -> NH3 + H2O2 + Methylimidazoleacetaldehyde | cytosol | 1.4.3.4, 1.4.3.9 | EABAIN_01290 | -
rxn03342_c0: 3-Methoxytyramine:oxygen oxidoreductase (deaminating) (copper-containing) | H2O + O2 + 3-Methoxytyramine -> NH3 + H2O2 + 3-Methoxy-4-hydroxyphenylacetaldehyde | cytosol | 1.4.3.4, 1.4.3.9 | EABAIN_01290 | -
rxn03345_c0: L-Normetanephrine:oxygen oxidoreductase (deaminating) (copper-containing) | H2O + O2 + L-Normetanephrine -> NH3 + H2O2 + 3-Methoxy-4-hydroxyphenylglycolaldehyde | cytosol | 1.4.3.4, 1.4.3.9 | EABAIN_01290 | -
rxn03346_c0: L-Metanephrine:oxygen oxidoreductase (deaminating) (flavin-containing) | H2O + O2 + L-Metanephrine -> H2O2 + Methanamine + 3-Methoxy-4-hydroxyphenylglycolaldehyde | cytosol | 1.4.3.4, 1.4.3.9 | EABAIN_01290 | -
rxn03358_c0: 3-Hydroxykynurenamine:oxygen oxidoreductase(deaminating)(flavin-containing) | O2 + 3-Hydroxykynurenamine -> NH3 + H2O2 + Quinoline-4,8-diol | cytosol | 1.4.3.4, 1.4.3.9 | EABAIN_01290 | -
rxn03359_c0: 5-Hydroxykynurenamine:oxygen oxidoreductase(deaminating)(flavin-containing) | O2 + 5-Hydroxykynurenamine -> NH3 + H2O2 + Quinoline-4,6-diol | cytosol | 1.4.3.4, 1.4.3.9 | EABAIN_01290 | -
rxn11875_c0: didemethylcitalopram:oxygen oxidoreductase(deaminating)(flavin-containing) | H2O + O2 + Didemethylcitalopram -> NH3 + H2O2 + Citalopram aldehyde | cytosol | 1.4.3.4, 1.4.3.9 | EABAIN_01290 | -
rxn12038_c0: Citalopram:oxygen oxidoreductase(deaminating)(flavin-containing) | H2O + O2 + Citalopram -> H2O2 + Citalopram aldehyde + (CH3)2NH | cytosol | 1.4.3.4, 1.4.3.9 | EABAIN_01290 | -
rxn12039_c0: Demethylcitalopram:oxygen oxidoreductase(deaminating)(flavin-containing) | H2O + O2 + Demethylcitalopram -> H2O2 + Methanamine + Citalopram aldehyde | cytosol | 1.4.3.4, 1.4.3.9 | EABAIN_01290 | -